Metabolic pathways - Cupriavidus campinensis (part 5 of 9)
KEGG pathway ccam01100
Organism: Cupriavidus campinensis (Prokaryotes > Bacteria > Betaproteobacteria > Cupriavidus)
Genes are placed on KEGG's reference pathway by orthology. The organism may not use every step.

[Phenylacetate degradation, phenylaxetate => acetyl-CoA/succinyl-CoA (module M00878, partly present)]
1) Phenylacetic acid <=> Phenylacetyl-CoA. ATP + Phenylacetic acid + CoA <=> AMP + Diphosphate + Phenylacetyl-CoA (R02539, EC 6.2.1.30). Catalysed by phenylacetate-CoA ligase: paaF (M5D45_14915).
2) Phenylacetyl-CoA <=> 2-(1,2-Epoxy-1,2-dihydrophenyl)acetyl-CoA. Phenylacetyl-CoA + Oxygen + NADPH + H+ <=> 2-(1,2-Epoxy-1,2-dihydrophenyl)acetyl-CoA + H2O + NADP+ (R09838, EC 1.14.13.149). Catalysed by ring-1,2-phenylacetyl-CoA epoxidase subunit PaaA: paaA (M5D45_16265); ring-1,2-phenylacetyl-CoA epoxidase subunit PaaB: paaB (M5D45_16270); ring-1,2-phenylacetyl-CoA epoxidase subunit PaaD: paaJ (M5D45_16280); ring-1,2-phenylacetyl-CoA epoxidase subunit PaaE: paaK (M5D45_16285).
3) 2-(1,2-Epoxy-1,2-dihydrophenyl)acetyl-CoA <=> 2-Oxepin-2(3H)-ylideneacetyl-CoA (R09837, EC 5.3.3.18). Catalysed by 2-(1,2-epoxy-1,2-dihydrophenyl)acetyl-CoA isomerase: paaG (M5D45_14905).
4) 2-Oxepin-2(3H)-ylideneacetyl-CoA <=> 3-Oxo-5,6-dehydrosuberyl-CoA semialdehyde. Reaction R09836. No gene is listed for this step.
5) 3-Oxo-5,6-dehydrosuberyl-CoA semialdehyde <=> 3-Oxo-5,6-dehydrosuberyl-CoA. Reaction R09820. No gene is listed for this step.
6) 3-Oxo-5,6-dehydrosuberyl-CoA <=> 5-Carboxy-2-pentenoyl-CoA. 3-Oxo-5,6-dehydrosuberyl-CoA + CoA <=> 5-Carboxy-2-pentenoyl-CoA + Acetyl-CoA (R09839, EC 2.3.1.223). Catalysed by 2-(1,2-epoxy-1,2-dihydrophenyl)acetyl-CoA isomerase: paaG.
7) 5-Carboxy-2-pentenoyl-CoA <=> (3S)-3-Hydroxyadipyl-CoA. 5-Carboxy-2-pentenoyl-CoA + H2O <=> (3S)-3-Hydroxyadipyl-CoA (R06942, EC 4.2.1.17). Catalysed by enoyl-CoA hydratase: M5D45_14875.
8) (3S)-3-Hydroxyadipyl-CoA <=> 3-Oxoadipyl-CoA. (3S)-3-Hydroxyadipyl-CoA + NAD+ <=> 3-Oxoadipyl-CoA + NADH + H+ (R06941, EC 1.1.1.157). Catalysed by 3-hydroxybutyryl-CoA dehydrogenase: M5D45_01220, M5D45_04835.
9) 3-Oxoadipyl-CoA <=> Succinyl-CoA. Succinyl-CoA + Acetyl-CoA <=> CoA + 3-Oxoadipyl-CoA (R00829, EC 2.3.1.16). Catalysed by acetyl-CoA acyltransferase: M5D45_07185, M5D45_21970, M5D45_02105.

[De novo pyrimidine biosynthesis, glutamine (+ PRPP) => UMP (module M00051, partly present)]
1) L-Glutamine <=> Carbamoyl phosphate. 2 ATP + L-Glutamine + HCO3- + H2O <=> 2 ADP + Orthophosphate + L-Glutamate + Carbamoyl phosphate (R00575, EC 6.3.5.5). Catalysed by carbamoyl-phosphate synthase large subunit: carB (M5D45_10745); carbamoyl-phosphate synthase small subunit: carA (M5D45_10755).
2) Carbamoyl phosphate <=> N-Carbamoyl-L-aspartate. Carbamoyl phosphate + L-Aspartate <=> Orthophosphate + N-Carbamoyl-L-aspartate (R01397, EC 2.1.3.2). Catalysed by aspartate carbamoyltransferase catalytic subunit: M5D45_12950.
3) N-Carbamoyl-L-aspartate <=> (S)-Dihydroorotate. (S)-Dihydroorotate + H2O <=> N-Carbamoyl-L-aspartate (R01993, EC 3.5.2.3). Catalysed by dihydroorotase: pyrC (M5D45_02200), M5D45_12945.
4) (S)-Dihydroorotate <=> Orotate. (S)-Dihydroorotate + Quinone <=> Orotate + Hydroquinone (R01868, EC 1.3.5.2). Catalysed by dihydroorotate dehydrogenase: M5D45_06100.
5) Orotate + 5-Phospho-alpha-D-ribose 1-diphosphate <=> Orotidine 5'-phosphate. Orotidine 5'-phosphate + Diphosphate <=> Orotate + 5-Phospho-alpha-D-ribose 1-diphosphate (R01870, EC 2.4.2.10). Catalysed by orotate phosphoribosyltransferase: pyrE (M5D45_00900).
6) Orotidine 5'-phosphate <=> UMP. Orotidine 5'-phosphate <=> UMP + CO2 (R00965, EC 4.1.1.23). Catalysed by orotidine-5'-phosphate decarboxylase: pyrF (M5D45_14345).

[NAD biosynthesis, tryptophan => quinolinate => NAD (module M00912, partly present)]
1) L-Tryptophan <=> L-Formylkynurenine. L-Tryptophan + Oxygen <=> L-Formylkynurenine (R00678, EC 1.13.11.11). Catalysed by tryptophan 2,3-dioxygenase: kynA (M5D45_12440), M5D45_20095.
2) L-Formylkynurenine <=> L-Kynurenine. L-Formylkynurenine + H2O <=> Formate + L-Kynurenine (R01959, EC 3.5.1.9). Catalysed by arylformamidase: kynB (M5D45_12430).
3) L-Kynurenine <=> 3-Hydroxy-L-kynurenine. Reaction R01960. No gene is listed for this step.
4) 3-Hydroxy-L-kynurenine <=> 3-Hydroxyanthranilate. 3-Hydroxy-L-kynurenine + H2O <=> 3-Hydroxyanthranilate + L-Alanine (R02668, EC 3.7.1.3). Catalysed by kynureninase: kynU (M5D45_12435).
5) 3-Hydroxyanthranilate <=> 2-Amino-3-carboxymuconate semialdehyde. Reaction R02665. No gene is listed for this step.
6) 2-Amino-3-carboxymuconate semialdehyde <=> Quinolinate. Quinolinate + H2O <=> 2-Amino-3-carboxymuconate semialdehyde (R04293). Non-enzymatic.
7) Quinolinate <=> Nicotinate D-ribonucleotide. Reaction R03348 (nadC), as in step 3 of module M00115.
8) Nicotinate D-ribonucleotide <=> Deamino-NAD+. Reaction R03005 (M5D45_03870), as in step 4 of module M00115.
9) Deamino-NAD+ <=> NAD+. Reaction R00257 (M5D45_03385), as in step 5 of module M00115.

[Thiamine biosynthesis, prokaryotes, AIR (+ DXP/glycine) => TMP/TPP (module M00895, partly present)]
1) Sulfur-carrier protein <=> Adenylyl-[sulfur-carrier protein]. Reaction R07459. No gene is listed for this step.
2) Adenylyl-[sulfur-carrier protein] <=> Thiocarboxy-[sulfur-carrier protein]. Reaction R07461. No gene is listed for this step.
3) New starting compound: Glycine <=> Iminoglycine. Glycine + Oxygen <=> Iminoglycine + Hydrogen peroxide (R07463, EC 1.4.3.19). Catalysed by glycine oxidase: M5D45_00985.
4) 1-Deoxy-D-xylulose 5-phosphate + Iminoglycine + Thiocarboxy-[sulfur-carrier protein] <=> 2-[(2R,5Z)-2-Carboxy-4-methylthiazol-5(2H)-ylidene]ethyl phosphate. 1-Deoxy-D-xylulose 5-phosphate + Iminoglycine + Thiocarboxy-[sulfur-carrier protein] <=> 2-[(2R,5Z)-2-Carboxy-4-methylthiazol-5(2H)-ylidene]ethyl phosphate + Sulfur-carrier protein + 2 H2O (R10247, EC 2.8.1.10). Catalysed by thiazole synthase: M5D45_00995.
5) 2-[(2R,5Z)-2-Carboxy-4-methylthiazol-5(2H)-ylidene]ethyl phosphate <=> 2-(2-Carboxy-4-methylthiazol-5-yl)ethyl phosphate. Reaction R09977. No gene is listed for this step.
6) New starting compound: Aminoimidazole ribotide <=> 4-Amino-2-methyl-5-(phosphooxymethyl)pyrimidine. Aminoimidazole ribotide + S-Adenosyl-L-methionine <=> 4-Amino-2-methyl-5-(phosphooxymethyl)pyrimidine + 5'-Deoxyadenosine + L-Methionine + Formate + CO (R03472, EC 4.1.99.17). Catalysed by phosphomethylpyrimidine synthase: thiC (M5D45_00980).
7) 4-Amino-2-methyl-5-(phosphooxymethyl)pyrimidine <=> 4-Amino-5-hydroxymethyl-2-methylpyrimidine diphosphate. ATP + 4-Amino-2-methyl-5-(phosphooxymethyl)pyrimidine <=> ADP + 4-Amino-5-hydroxymethyl-2-methylpyrimidine diphosphate (R04509, EC 2.7.4.7). Catalysed by hydroxymethylpyrimidine/phosphomethylpyrimidine kinase: thiD (M5D45_01015).
8) 4-Amino-5-hydroxymethyl-2-methylpyrimidine diphosphate + 2-(2-Carboxy-4-methylthiazol-5-yl)ethyl phosphate <=> Thiamin monophosphate. 4-Amino-5-hydroxymethyl-2-methylpyrimidine diphosphate + 2-(2-Carboxy-4-methylthiazol-5-yl)ethyl phosphate <=> Thiamin monophosphate + Diphosphate + CO2 (R10712, EC 2.5.1.3). Catalysed by thiamine-phosphate pyrophosphorylase: M5D45_01000.
9) Thiamin monophosphate <=> Thiamin diphosphate. ATP + Thiamin monophosphate <=> ADP + Thiamin diphosphate (R00617, EC 2.7.4.16). Catalysed by thiamine-monophosphate kinase: thiL (M5D45_14330).

[Pyridoxal phosphate biosynthesis, erythrose-4P => pyridoxal-P (module M00124, partly present)]
1) D-Erythrose 4-phosphate <=> 4-Phospho-D-erythronate. Reaction R01825. No gene is listed for this step.
2) 4-Phospho-D-erythronate <=> 2-Oxo-3-hydroxy-4-phosphobutanoate. Reaction R04210. No gene is listed for this step.
3) 2-Oxo-3-hydroxy-4-phosphobutanoate <=> O-Phospho-4-hydroxy-L-threonine. O-Phospho-4-hydroxy-L-threonine + 2-Oxoglutarate <=> 2-Oxo-3-hydroxy-4-phosphobutanoate + L-Glutamate (R05085, EC 2.6.1.52). Catalysed by phosphoserine aminotransferase: serC.
4) O-Phospho-4-hydroxy-L-threonine <=> 2-Amino-3-oxo-4-phosphonooxybutyrate. O-Phospho-4-hydroxy-L-threonine + NAD+ <=> 2-Amino-3-oxo-4-phosphonooxybutyrate + NADH + H+ (R05681, EC 1.1.1.262). Catalysed by 4-hydroxythreonine-4-phosphate dehydrogenase: pdxA (M5D45_02370).
5) 2-Amino-3-oxo-4-phosphonooxybutyrate <=> 3-Amino-2-oxopropyl phosphate. 2-Amino-3-oxo-4-phosphonooxybutyrate <=> 3-Amino-2-oxopropyl phosphate + CO2 (R07406, EC 1.1.1.262). Catalysed by 4-hydroxythreonine-4-phosphate dehydrogenase: pdxA.
6) 3-Amino-2-oxopropyl phosphate <=> Pyridoxine phosphate. 3-Amino-2-oxopropyl phosphate + 1-Deoxy-D-xylulose 5-phosphate <=> Pyridoxine phosphate + Orthophosphate + 2 H2O (R05838, EC 2.6.99.2). Catalysed by pyridoxine 5-phosphate synthase: pdxJ (M5D45_11245).
7) Pyridoxine phosphate <=> Pyridoxal phosphate. Pyridoxine phosphate + Oxygen <=> Hydrogen peroxide + Pyridoxal phosphate (R00278, EC 1.4.3.5). Catalysed by pyridoxamine 5'-phosphate oxidase: pdxH (M5D45_12405).

[Pyrimidine degradation, uracil => beta-alanine, thymine => 3-aminoisobutanoate (module M00046, partly present)]
1) Uracil <=> 5,6-Dihydrouracil. Reaction R00978 or R00977. No gene is listed for this step.
2) 5,6-Dihydrouracil <=> 3-Ureidopropionate. 5,6-Dihydrouracil + H2O <=> 3-Ureidopropionate (R02269, EC 3.5.2.2). Catalysed by dihydropyrimidinase: hydA (M5D45_19900).
3) 3-Ureidopropionate <=> beta-Alanine. 3-Ureidopropionate + H2O <=> beta-Alanine + CO2 + Ammonia (R00905, EC 3.5.1.6). Catalysed by beta-ureidopropionase / N-carbamoyl-L-amino-acid hydrolase: M5D45_06370, M5D45_06430, M5D45_20060.
4) New starting compound: Thymine <=> (R)-5,6-Dihydrothymine. Reaction R01415 or R11026. No gene is listed for this step.
5) (R)-5,6-Dihydrothymine <=> (R)-3-Ureidoisobutyrate. (R)-5,6-Dihydrothymine + H2O <=> (R)-3-Ureidoisobutyrate (R03055, EC 3.5.2.2). Catalysed by dihydropyrimidinase: hydA.
6) (R)-3-Ureidoisobutyrate <=> (R)-3-Amino-2-methylpropanoate. (R)-3-Ureidoisobutyrate + H2O <=> (R)-3-Amino-2-methylpropanoate + CO2 + Ammonia (R04666, EC 3.5.1.6). Catalysed by beta-ureidopropionase / N-carbamoyl-L-amino-acid hydrolase: M5D45_06370, M5D45_06430, M5D45_20060.

[Purine degradation, xanthine => urea (module M00546, partly present)]
1) Xanthine <=> Urate. Reaction R02103 (M5D45_28680, M5D45_25400, M5D45_25485, M5D45_27595, M5D45_25395, M5D45_25490, M5D45_27590, xdhA, xdhB, paoA, M5D45_25495), as in step 7 of module M00958.
2) Urate <=> 5-Hydroxyisourate. Reaction R02106 or R09514. No gene is listed for this step.
3) 5-Hydroxyisourate <=> 5-Hydroxy-2-oxo-4-ureido-2,5-dihydro-1H-imidazole-5-carboxylate. 5-Hydroxyisourate + H2O <=> 5-Hydroxy-2-oxo-4-ureido-2,5-dihydro-1H-imidazole-5-carboxylate (R06601, EC 3.5.2.17). Catalysed by 5-hydroxyisourate hydrolase: uraH (M5D45_04390).
4) 5-Hydroxy-2-oxo-4-ureido-2,5-dihydro-1H-imidazole-5-carboxylate <=> (S)-Allantoin. 5-Hydroxy-2-oxo-4-ureido-2,5-dihydro-1H-imidazole-5-carboxylate <=> (S)-Allantoin + CO2 (R06604, EC 4.1.1.97). Catalysed by 2-oxo-4-hydroxy-4-carboxy-5-ureidoimidazoline decarboxylase: uraD (M5D45_04370).
5) (S)-Allantoin <=> Allantoate. (S)-Allantoin + H2O <=> Allantoate (R02425, EC 3.5.2.5). Catalysed by allantoinase: puuE (M5D45_04375).
6) Allantoate <=> Urea. Reaction R02422. No gene is listed for this step.

[Trehalose biosynthesis, D-glucose-1P => trehalose (module M00565, partly present)]
1) D-Glucose 1-phosphate <=> ADP-glucose. Reaction R00948. No gene is listed for this step.
2) ADP-glucose <=> Amylose. ADP-glucose + Amylose <=> ADP + Amylose (R02421, EC 2.4.1.21). Catalysed by starch synthase: glgA (M5D45_20875).
3) Amylose <=> Starch (R02110, EC 2.4.1.18). Catalysed by 1,4-alpha-glucan branching enzyme: glgB (M5D45_20905).
4) Starch <=> Maltodextrin. Starch + n H2O <=> (n+1) Maltodextrin (R11261, EC 3.2.1.68). Catalysed by isoamylase: glgX (M5D45_20900).
5) Maltodextrin <=> 1-alpha-D-[(1->4)-alpha-D-Glucosyl](n-1)-alpha-D-glucopyranoside. Reaction R01824. No gene is listed for this step.
6) 1-alpha-D-[(1->4)-alpha-D-Glucosyl](n-1)-alpha-D-glucopyranoside <=> alpha,alpha-Trehalose. 1-alpha-D-[(1->4)-alpha-D-Glucosyl](n-1)-alpha-D-glucopyranoside + H2O <=> alpha,alpha-Trehalose + Maltodextrin (R11256, EC 3.2.1.141). Catalysed by maltooligosyltrehalose trehalohydrolase: treZ (M5D45_20870).

[Ketone body biosynthesis, acetyl-CoA => acetoacetate/3-hydroxybutyrate/acetone (module M00088, partly present)]
1) Acetyl-CoA <=> Acetoacetyl-CoA. Reaction R00238 (M5D45_00635, M5D45_06260, M5D45_06280, M5D45_07185, M5D45_21835, M5D45_21970, M5D45_02105), as in step 28 of module M00087.
2) Acetoacetyl-CoA + Acetyl-CoA <=> (S)-3-Hydroxy-3-methylglutaryl-CoA. Reaction R01978. No gene is listed for this step.
3) (S)-3-Hydroxy-3-methylglutaryl-CoA <=> Acetoacetate + Acetyl-CoA. Reaction R01360 (M5D45_00710, M5D45_10130, M5D45_26165), as in step 8 of module M00036.
4) Acetoacetate <=> (R)-3-Hydroxybutanoate. (R)-3-Hydroxybutanoate + NAD+ <=> Acetoacetate + NADH + H+ (R01361, EC 1.1.1.30). Catalysed by 3-hydroxybutyrate dehydrogenase: M5D45_05850, M5D45_28100, M5D45_28730.
5) From the product of step 3: Acetoacetate <=> Acetone. Acetoacetate <=> Acetone + CO2 (R01366, EC 4.1.1.4). Catalysed by acetoacetate decarboxylase: M5D45_28725.

[CDP-Abe biosynthesis, Glc-1P => CDP-Abe (module M01030, partly present)]
1) D-Glucose 1-phosphate <=> CDP-glucose. CTP + D-Glucose 1-phosphate <=> Diphosphate + CDP-glucose (R00956, EC 2.7.7.33). Catalysed by glucose-1-phosphate cytidylyltransferase: rfbF (M5D45_19505).
2) CDP-glucose <=> CDP-4-dehydro-6-deoxy-D-glucose. CDP-glucose <=> CDP-4-dehydro-6-deoxy-D-glucose + H2O (R02426, EC 4.2.1.45). Catalysed by CDP-glucose 4,6-dehydratase: rfbG (M5D45_19500).
3) CDP-4-dehydro-6-deoxy-D-glucose <=> CDP-4-dehydro-3,6-dideoxy-D-glucose. CDP-4-dehydro-3,6-dideoxy-D-glucose + NAD+ + H2O <=> CDP-4-dehydro-6-deoxy-D-glucose + NADH + H+ (R03391, EC 1.17.1.1). Catalysed by CDP-4-dehydro-6-deoxyglucose reductase, E3: M5D45_18455. Alternatively: CDP-4-dehydro-3,6-dideoxy-D-glucose + NADP+ + H2O <=> CDP-4-dehydro-6-deoxy-D-glucose + NADPH + H+ (R03392, EC 1.17.1.1). Catalysed by CDP-4-dehydro-6-deoxyglucose reductase, E3: M5D45_18455.
4) CDP-4-dehydro-3,6-dideoxy-D-glucose <=> CDP-abequose. Reaction R08711. No gene is listed for this step.

[Methionine degradation (module M00035, partly present)]
1) L-Methionine <=> S-Adenosyl-L-methionine. Orthophosphate + Diphosphate + S-Adenosyl-L-methionine <=> ATP + L-Methionine + H2O (R00177, EC 2.5.1.6). Catalysed by S-adenosylmethionine synthetase: metK (M5D45_00930).
2) S-Adenosyl-L-methionine <=> S-Adenosyl-L-homocysteine. S-Adenosyl-L-methionine + DNA cytosine <=> S-Adenosyl-L-homocysteine + 5-Methylcytosine in DNA (R04858, EC 2.1.1.37). Catalysed by DNA (cytosine-5)-methyltransferase 1: M5D45_09645.
3) S-Adenosyl-L-homocysteine <=> L-Homocysteine. S-Adenosyl-L-homocysteine + H2O <=> Adenosine + L-Homocysteine (R00192, EC 3.13.2.1). Catalysed by adenosylhomocysteinase: ahcY (M5D45_01020).
4) L-Serine + L-Homocysteine <=> L-Cystathionine. Reaction R01290. No gene is listed for this step.

[CMP-KDO biosynthesis, ribulose-5P => CMP-KDO (module M00063, partly present)]
1) D-Ribulose 5-phosphate <=> D-Arabinose 5-phosphate. D-Arabinose 5-phosphate <=> D-Ribulose 5-phosphate (R01530, EC 5.3.1.13). Catalysed by arabinose-5-phosphate isomerase: M5D45_01720, M5D45_12825.
2) D-Arabinose 5-phosphate <=> 3-Deoxy-D-manno-octulosonate 8-phosphate. 3-Deoxy-D-manno-octulosonate 8-phosphate + Orthophosphate <=> Phosphoenolpyruvate + D-Arabinose 5-phosphate + H2O (R03254, EC 2.5.1.55). Catalysed by 2-dehydro-3-deoxyphosphooctonate aldolase (KDO 8-P synthase): kdsA (M5D45_05230), kdsA (M5D45_12820).
3) 3-Deoxy-D-manno-octulosonate 8-phosphate <=> 3-Deoxy-D-manno-octulosonate. Reaction R03350. No gene is listed for this step.
4) 3-Deoxy-D-manno-octulosonate <=> CMP-3-deoxy-D-manno-octulosonate. CTP + 3-Deoxy-D-manno-octulosonate <=> Diphosphate + CMP-3-deoxy-D-manno-octulosonate (R03351, EC 2.7.7.38). Catalysed by 3-deoxy-manno-octulosonate cytidylyltransferase (CMP-KDO synthetase): kdsB (M5D45_02900).

[Assimilatory sulfate reduction, sulfate => H2S (module M00176, partly present)]
1) Sulfate <=> Adenylyl sulfate. ATP + Sulfate <=> Diphosphate + Adenylyl sulfate (R00529, EC 2.7.7.4). Catalysed by sulfate adenylyltransferase subunit 1: M5D45_13375.
2) Adenylyl sulfate <=> 3'-Phosphoadenylyl sulfate. Reaction R00509. No gene is listed for this step.
3) 3'-Phosphoadenylyl sulfate <=> Sulfite. Thioredoxin + 3'-Phosphoadenylyl sulfate <=> Thioredoxin disulfide + Sulfite + Adenosine 3',5'-bisphosphate (R02021, EC 1.8.4.8). Catalysed by phosphoadenosine phosphosulfate reductase: M5D45_13385.
4) Sulfite <=> Hydrogen sulfide. Hydrogen sulfide + 3 NADP+ + 3 H2O <=> Sulfite + 3 NADPH + 3 H+ (R00858, EC 1.8.1.2). Catalysed by sulfite reductase (NADPH) flavoprotein alpha-component: M5D45_28430; sulfite reductase (NADPH) hemoprotein beta-component: M5D45_13395.

[Isoleucine biosynthesis, pyruvate => 2-oxobutanoate (module M00535, partly present)]
1) Pyruvate <=> (R)-2-Methylmalate. Reaction R07399. No gene is listed for this step.
2) (R)-2-Methylmalate <=> 2-Methylmaleate. (R)-2-Methylmalate <=> 2-Methylmaleate + H2O (R03896, EC 4.2.1.35). Catalysed by 3-isopropylmalate/(R)-2-methylmalate dehydratase large subunit: leuC, M5D45_18015, M5D45_20150, M5D45_20490; 3-isopropylmalate/(R)-2-methylmalate dehydratase small subunit: leuD, M5D45_18010, M5D45_20495.
3) 2-Methylmaleate <=> D-erythro-3-Methylmalate. 2-Methylmaleate + H2O <=> D-erythro-3-Methylmalate (R03898, EC 4.2.1.35). Catalysed by 3-isopropylmalate/(R)-2-methylmalate dehydratase large subunit: leuC, M5D45_18015, M5D45_20150, M5D45_20490; 3-isopropylmalate/(R)-2-methylmalate dehydratase small subunit: leuD, M5D45_18010, M5D45_20495.
4) D-erythro-3-Methylmalate <=> 2-Oxobutanoate. 2-Oxobutanoate + CO2 + NADH + H+ <=> D-erythro-3-Methylmalate + NAD+ (R00994, EC 1.1.1.85). Catalysed by 3-isopropylmalate dehydrogenase: leuB.

[Und-P-alpha-L-Ara4N biosynthesis, UDP-Glc => UDP-L-Ara4FN => Und-P-alpha-L-Ara4N (module M00761, partly present)]
1) UDP-glucose <=> UDP-glucuronate. UDP-glucose + H2O + 2 NAD+ <=> UDP-glucuronate + 2 NADH + 2 H+ (R00286, EC 1.1.1.22). Catalysed by UDPglucose 6-dehydrogenase: M5D45_03610.
2) UDP-glucuronate <=> UDP-L-Ara4O. Reaction R07658. No gene is listed for this step.
3) UDP-L-Ara4O <=> UDP-L-Ara4N. Reaction R07659. No gene is listed for this step.
4) UDP-L-Ara4N <=> UDP-L-Ara4FN. Reaction R07660. No gene is listed for this step.
5) UDP-L-Ara4FN <=> Undecaprenyl phosphate alpha-L-Ara4FN. UDP-L-Ara4FN + di-trans,poly-cis-Undecaprenyl phosphate <=> Undecaprenyl phosphate alpha-L-Ara4FN + UDP (R07661, EC 2.4.2.53). Catalysed by undecaprenyl-phosphate 4-deoxy-4-formamido-L-arabinose transferase: M5D45_22645.
6) Undecaprenyl phosphate alpha-L-Ara4FN <=> Undecaprenyl phosphate alpha-L-Ara4N. Undecaprenyl phosphate alpha-L-Ara4FN + H2O <=> Undecaprenyl phosphate alpha-L-Ara4N + Formate (R07662, EC 3.5.1.-). Catalysed by undecaprenyl phosphate-alpha-L-ara4FN deformylase: M5D45_22630.

[Catechol ortho-cleavage, catechol => 3-oxoadipate (module M00568, partly present)]
1) Catechol <=> cis,cis-Muconate. Reaction R00817. No gene is listed for this step.
2) cis,cis-Muconate <=> (S)-5-Oxo-2,5-dihydrofuran-2-acetate (R06989, EC 5.5.1.1). Catalysed by muconate cycloisomerase: M5D45_25600.
3) (S)-5-Oxo-2,5-dihydrofuran-2-acetate <=> 2-Oxo-2,3-dihydrofuran-5-acetate (R06990, EC 5.3.3.4). Catalysed by muconolactone D-isomerase: catC (M5D45_22050).
4) 2-Oxo-2,3-dihydrofuran-5-acetate <=> 3-Oxoadipate. 2-Oxo-2,3-dihydrofuran-5-acetate + H2O <=> 3-Oxoadipate (R02991, EC 3.1.1.24). Catalysed by 3-oxoadipate enol-lactonase: pcaD (M5D45_00520), pcaD (M5D45_22055); 3-oxoadipate enol-lactonase / 4-carboxymuconolactone decarboxylase: pcaD (M5D45_20640).

[Thiamine salvage pathway, HMP/HET => TMP (module M00899, partly present)]
1) 5-(2-Hydroxyethyl)-4-methylthiazole <=> 4-Methyl-5-(2-phosphooxyethyl)thiazole. Reaction R04448. No gene is listed for this step.
2) New starting compound: 4-Amino-5-hydroxymethyl-2-methylpyrimidine <=> 4-Amino-2-methyl-5-(phosphooxymethyl)pyrimidine. ATP + 4-Amino-5-hydroxymethyl-2-methylpyrimidine <=> ADP + 4-Amino-2-methyl-5-(phosphooxymethyl)pyrimidine (R03471, EC 2.7.1.49). Catalysed by hydroxymethylpyrimidine/phosphomethylpyrimidine kinase: thiD.
3) 4-Amino-2-methyl-5-(phosphooxymethyl)pyrimidine <=> 4-Amino-5-hydroxymethyl-2-methylpyrimidine diphosphate. Reaction R04509 (thiD), as in step 7 of module M00895.
4) 4-Amino-5-hydroxymethyl-2-methylpyrimidine diphosphate + 4-Methyl-5-(2-phosphooxyethyl)thiazole <=> Thiamin monophosphate. 4-Amino-5-hydroxymethyl-2-methylpyrimidine diphosphate + 4-Methyl-5-(2-phosphooxyethyl)thiazole <=> Diphosphate + Thiamin monophosphate (R03223, EC 2.5.1.3). Catalysed by thiamine-phosphate pyrophosphorylase: M5D45_01000.

[C10-C20 isoprenoid biosynthesis, bacteria (module M00364, partly present)]
1) Dimethylallyl diphosphate + Isopentenyl diphosphate <=> Geranyl diphosphate. Dimethylallyl diphosphate + Isopentenyl diphosphate <=> Diphosphate + Geranyl diphosphate (R01658, EC 2.5.1.1). Catalysed by farnesyl diphosphate synthase: M5D45_12100.
2) Geranyl diphosphate + Isopentenyl diphosphate <=> trans,trans-Farnesyl diphosphate. Geranyl diphosphate + Isopentenyl diphosphate <=> Diphosphate + trans,trans-Farnesyl diphosphate (R02003, EC 2.5.1.10). Catalysed by farnesyl diphosphate synthase: M5D45_12100.
3) trans,trans-Farnesyl diphosphate + Isopentenyl diphosphate <=> Geranylgeranyl diphosphate. Reaction R02061. No gene is listed for this step.

[Polyamine biosynthesis, arginine => ornithine => putrescine (module M00134, partly present)]
1) L-Arginine <=> L-Ornithine. L-Arginine + H2O <=> L-Ornithine + Urea (R00551, EC 3.5.3.1). Catalysed by arginase: rocF (M5D45_26950). Alternatively: L-Arginine + 2 H2O <=> L-Ornithine + CO2 + 2 Ammonia (R13308, EC 3.5.3.27). Catalysed by arginine dihydrolase: M5D45_03145.
2) L-Ornithine <=> Putrescine. Reaction R00670. No gene is listed for this step.

[Polyamine biosynthesis, arginine => agmatine => putrescine => spermidine (module M00133, partly present)]
1) L-Arginine <=> Agmatine. L-Arginine <=> Agmatine + CO2 (R00566, EC 4.1.1.19). Catalysed by arginine decarboxylase: M5D45_13030.
2) Agmatine <=> Putrescine. Reaction R01157. No gene is listed for this step.
3) New starting compound: S-Adenosyl-L-methionine <=> S-Adenosylmethioninamine. Reaction R00178. No gene is listed for this step.
4) S-Adenosylmethioninamine + Putrescine <=> Spermidine. S-Adenosylmethioninamine + Putrescine <=> 5'-Methylthioadenosine + Spermidine (R01920, EC 2.5.1.16). Catalysed by spermidine synthase: M5D45_14295.

[Acylglycerol degradation (module M00098, partly present)]
1) Triacylglycerol <=> 1,2-Diacyl-sn-glycerol. Triacylglycerol + H2O <=> 1,2-Diacyl-sn-glycerol + Fatty acid (R02250, EC 3.1.1.3). Catalysed by triacylglycerol lipase: M5D45_11445.
2) 1,2-Diacyl-sn-glycerol <=> 1-Acylglycerol. 1,2-Diacyl-sn-glycerol + H2O <=> 1-Acylglycerol + Fatty acid (R02687, EC 3.1.1.3). Catalysed by triacylglycerol lipase: M5D45_11445.
3) 1-Acylglycerol <=> Glycerol. Reaction R01351. No gene is listed for this step.

[Galactose degradation, Leloir pathway, galactose => alpha-D-glucose-1P (module M00632, partly present)]
1) D-Galactose <=> alpha-D-Galactose (R10619, EC 5.1.3.3). Catalysed by aldose 1-epimerase: M5D45_04325.
2) alpha-D-Galactose <=> alpha-D-Galactose 1-phosphate. Reaction R01092. No gene is listed for this step.
3) alpha-D-Galactose 1-phosphate + UDP-glucose <=> UDP-alpha-D-galactose + D-Glucose 1-phosphate. Reaction R00955. No gene is listed for this step.
4) UDP-alpha-D-galactose <=> UDP-glucose. UDP-glucose <=> UDP-alpha-D-galactose (R00291, EC 5.1.3.2). Catalysed by UDP-glucose 4-epimerase: galE (M5D45_18695).

[Glycogen degradation, glycogen => glucose-6P (module M00855, partly present)]
1) Starch <=> D-Glucose 1-phosphate. Starch + Orthophosphate <=> Amylose + D-Glucose 1-phosphate (R02111, EC 2.4.1.1). Catalysed by glycogen phosphorylase: M5D45_20880; 4-alpha-glucanotransferase: malQ (M5D45_20895).
2) D-Glucose 1-phosphate <=> D-Glucose 6-phosphate (R08639, EC 5.4.2.2). Catalysed by phosphomannomutase / phosphoglucomutase: M5D45_12790.

[Hydroxyproline degradation, trans-4-hydroxy-L-proline => 2-oxoglutarate (module M00948, partly present)]
1) Hydroxyproline <=> cis-4-Hydroxy-D-proline. Reaction R03296. No gene is listed for this step.
2) cis-4-Hydroxy-D-proline <=> 1-Pyrroline-4-hydroxy-2-carboxylate. Reaction R11428. No gene is listed for this step.
3) 1-Pyrroline-4-hydroxy-2-carboxylate <=> 2,5-Dioxopentanoate. 1-Pyrroline-4-hydroxy-2-carboxylate + H2O <=> 2,5-Dioxopentanoate + Ammonia (R02280, EC 3.5.4.22). Catalysed by 1-pyrroline-4-hydroxy-2-carboxylate deaminase: M5D45_23845.
4) 2,5-Dioxopentanoate <=> 2-Oxoglutarate. 2,5-Dioxopentanoate + NADP+ + H2O <=> 2-Oxoglutarate + NADPH + H+ (R00264, EC 1.2.1.26, 1.2.1.3). Catalysed by aldehyde dehydrogenase (NAD+): M5D45_03370, M5D45_08400, M5D45_19970, M5D45_21355, M5D45_23300, M5D45_25280, M5D45_28010; 2,5-dioxopentanoate dehydrogenase: M5D45_03970.

[GDP-DDmanHep biosynthesis, sedoheptulose-7P => GDP-DDmanHep (module M01028, partly present)]
1) Sedoheptulose 7-phosphate <=> D-glycero-alpha-D-manno-Heptose 7-phosphate (R09769, EC 5.3.1.28). Catalysed by D-sedoheptulose 7-phosphate isomerase: M5D45_16580.
2) D-glycero-alpha-D-manno-Heptose 7-phosphate <=> D-glycero-alpha-D-manno-Heptose 1,7-bisphosphate. Reaction R09770. No gene is listed for this step.
3) D-glycero-alpha-D-manno-Heptose 1,7-bisphosphate <=> D-glycero-alpha-D-manno-Heptose 1-phosphate. D-glycero-alpha-D-manno-Heptose 1,7-bisphosphate + H2O <=> D-glycero-alpha-D-manno-Heptose 1-phosphate + Orthophosphate (R09771, EC 3.1.3.83). Catalysed by D-glycero-D-manno-heptose 1,7-bisphosphate phosphatase: gmhB.
4) D-glycero-alpha-D-manno-Heptose 1-phosphate <=> GDP-D-glycero-alpha-D-manno-heptose. Reaction R09772. No gene is listed for this step.

[Dimethylsulfoniopropionate (DMSP) degradation, demethylation pathway, DMSP => methanethiol (module M00990, partly present)]
1) S,S-Dimethyl-beta-propiothetin <=> 3-(Methylthio)propanoate. Reaction R10333. No gene is listed for this step.
2) 3-(Methylthio)propanoate <=> 3-(Methylthio)propanoyl-CoA. ATP + 3-(Methylthio)propanoate + CoA <=> AMP + Diphosphate + 3-(Methylthio)propanoyl-CoA (R10820, EC 6.2.1.44). Catalysed by 3-(methylthio)propionyl---CoA ligase: M5D45_07125.
3) 3-(Methylthio)propanoyl-CoA <=> 3-(Methylthio)acryloyl-CoA. 3-(Methylthio)propanoyl-CoA + Acceptor <=> 3-(Methylthio)acryloyl-CoA + Reduced acceptor (R11130, EC 1.3.99.41). Catalysed by 3-(methylsulfanyl)propanoyl-CoA dehydrogenase: M5D45_02095, M5D45_03685, M5D45_23110.
4) 3-(Methylthio)acryloyl-CoA <=> Methanethiol + Acetaldehyde. Reaction R10936. No gene is listed for this step.

[Further reactions]
  (25R)-3alpha,7alpha,12alpha-Trihydroxy-5beta-cholestan-26-oyl-CoA <=> (25S)-3alpha,7alpha,12alpha-Trihydroxy-5beta-cholestan-26-oyl-CoA (R08734, EC 5.1.99.4). Catalysed by alpha-methylacyl-CoA racemase: M5D45_12650, M5D45_21280.
  (25R)-3alpha,7alpha-Dihydroxy-5beta-cholestanoyl-CoA <=> (25S)-3alpha,7alpha-Dihydroxy-5beta-cholestanoyl-CoA (R08739, EC 5.1.99.4). Catalysed by alpha-methylacyl-CoA racemase: M5D45_12650, M5D45_21280.
  3-Oxopropanoate <=> 3-Hydroxypropanoate. 3-Hydroxypropanoate + NADP+ <=> 3-Oxopropanoate + NADPH + H+ (R09289, EC 1.1.1.-). Catalysed by 3-hydroxypropanoate dehydrogenase: M5D45_05020; 3-hydroxy acid dehydrogenase / malonic semialdehyde reductase: ydfG (M5D45_19090).
  3-Hydroxypropionyl-CoA <=> Propenoyl-CoA. 3-Hydroxypropionyl-CoA <=> Propenoyl-CoA + H2O (R03045, EC 4.2.1.17). Catalysed by enoyl-CoA hydratase: M5D45_14875.
  Propenoyl-CoA <=> Propanoyl-CoA. Propanoyl-CoA + NADP+ <=> Propenoyl-CoA + NADPH + H+ (R00919, EC 1.3.1.-). Catalysed by acrylyl-CoA reductase (NADPH): M5D45_07425, M5D45_14990.
  3-Methylfumaryl-CoA <=> (3S)-Citramalyl-CoA. 3-Methylfumaryl-CoA + H2O <=> (3S)-Citramalyl-CoA (R09282, EC 4.2.1.153). Catalysed by 3-methylfumaryl-CoA hydratase: M5D45_27155.
  trans,trans-Farnesyl diphosphate <=> Presqualene diphosphate. 2 trans,trans-Farnesyl diphosphate <=> Diphosphate + Presqualene diphosphate (R00702, EC 2.5.1.21). Catalysed by farnesyl-diphosphate farnesyltransferase: M5D45_28090.
  Presqualene diphosphate <=> Squalene. Presqualene diphosphate + NADPH + H+ <=> Diphosphate + Squalene + NADP+ (R02872, EC 2.5.1.21). Catalysed by farnesyl-diphosphate farnesyltransferase: M5D45_28090.
  2-Hydroxymuconate <=> gamma-Oxalocrotonate (R03966, EC 5.3.2.6). Catalysed by 4-oxalocrotonate tautomerase: M5D45_12205, M5D45_14465.
  2-Hydroxy-5-methyl-cis,cis-muconate <=> 2-Oxo-5-methyl-cis-muconate (R05389, EC 5.3.2.6). Catalysed by 4-oxalocrotonate tautomerase: M5D45_12205, M5D45_14465.
  3-Oxo-OPC8-CoA <=> OPC6-CoA. OPC6-CoA + Acetyl-CoA <=> CoA + 3-Oxo-OPC8-CoA (R07891, EC 2.3.1.16). Catalysed by acetyl-CoA acyltransferase: M5D45_07185, M5D45_21970, M5D45_02105.
  3-Oxo-OPC6-CoA <=> OPC4-CoA. OPC4-CoA + Acetyl-CoA <=> CoA + 3-Oxo-OPC6-CoA (R07895, EC 2.3.1.16). Catalysed by acetyl-CoA acyltransferase: M5D45_07185, M5D45_21970, M5D45_02105.
  3-Oxo-OPC4-CoA <=> (+)-7-Isojasmonic acid CoA. (+)-7-Isojasmonic acid CoA + Acetyl-CoA <=> CoA + 3-Oxo-OPC4-CoA (R07899, EC 2.3.1.16). Catalysed by acetyl-CoA acyltransferase: M5D45_07185, M5D45_21970, M5D45_02105.
  Acetoacetyl-CoA <=> (R)-3-Hydroxybutanoyl-CoA. (R)-3-Hydroxybutanoyl-CoA + NADP+ <=> Acetoacetyl-CoA + NADPH + H+ (R01977, EC 1.1.1.36). Catalysed by acetoacetyl-CoA reductase: M5D45_06265.
  2-Oxoglutarate <=> L-Glutamate. L-Glutamate + NADP+ + H2O <=> 2-Oxoglutarate + Ammonia + NADPH + H+ (R00248, EC 1.4.1.13, 1.4.1.3). Catalysed by glutamate dehydrogenase (NAD(P)+): M5D45_02160; glutamate synthase (NADPH) large chain: M5D45_15460; glutamate synthase (NADPH) small chain: M5D45_15455.
  5'-Methylthioadenosine <=> 5-Methylthio-D-ribose. 5'-Methylthioadenosine + H2O <=> Adenine + 5-Methylthio-D-ribose (R01401, EC 3.2.2.9). Catalysed by adenosylhomocysteine nucleosidase: M5D45_15025.
  5'-Methylthioadenosine <=> S-Methyl-5-thio-D-ribose 1-phosphate. 5'-Methylthioadenosine + Orthophosphate <=> Adenine + S-Methyl-5-thio-D-ribose 1-phosphate (R01402, EC 2.4.2.28). Catalysed by purine-nucleoside/S-methyl-5'-thioadenosine phosphorylase / adenosine deaminase: pgeF.
  4-Methylthio-2-oxobutanoic acid <=> L-Methionine. 4-Methylthio-2-oxobutanoic acid + L-Glutamate <=> L-Methionine + 2-Oxoglutarate (R07396, EC 2.6.1.57). Catalysed by aromatic-amino-acid transaminase: M5D45_05045, M5D45_26050.
